Starch and sucrose metabolism in an organism or community that the file does not name
Subsystem of SRR9206214.asm1 (Gibbons-Lab/2021_microbiome_course_data), a genome-scale metabolic model of an organism or community that the file does not name. It holds 10 reactions and 6 genes.
The model file names no subsystems; reactions are grouped by the subsystem or pathway that their identifiers have in BiGG, VMH, KEGG or MetaCyc, so a group may be only a fragment of its pathway.

- Cellobiose + H2O ⇌ 2 D-Glucose in the cytosol. Beta-glucosidase (EC 3.2.1.21, 3.2.1.74), encoded by k141_80_18 or k141_80_25.
- H2O + Maltose 6'-phosphate ⇌ D-Glucose 6-phosphate + D-Glucose in the cytosol. Maltose 6  phosphate glucosidase (EC 3.2.1.122), no gene assigned.
- ATP + Cellobiose + H2O → ADP + D-Glucose 6-phosphate + D-Glucose + H+ in the cytosol. Beta-glucoside kinase, encoded by k141_34_11.
- ATP + Maltose ⇌ ADP + H+ + Alpha-maltose 1-phosphate in the cytosol. RXN-12960, no gene assigned.
- 2 Alpha-maltose 1-phosphate → Glycogen 4 units linear glucan + 2 Phosphate in the cytosol. Maltosyltransferase  4 units specific, no gene assigned.
- Glycogen 4 units linear glucan → Branching glycogen 4 units in the cytosol. 1 4 alpha glucan branching enzyme  glyg4n   bglyg4n, no gene assigned.
- Branching glycogen 4 units → Glycogen 4 units linear glucan in the cytosol. Glycogen debranching enzyme  bglyg4n   glyg4n, encoded by k141_79_76.
- Branching glycogen 4 units + H2O → Maltotetraose in the cytosol. Isoamylase, encoded by k141_79_76.
- H2O + Maltose → 2 D-Glucose in the cytosol. Alpha glucosidase (EC 3.2.1.20), encoded by k141_79_76 or k141_89_74.
- Beta D Glucose 1 phosphate → D-Glucose 6-phosphate in the cytosol. PGMT_2, encoded by k141_37_84.

Genes: k141_80_18, k141_80_25, k141_34_11, k141_79_76, k141_89_74, k141_37_84